AGORA2 Acinetobacter baumannii AB 1649 8: Glycerophospholipid metabolism (part 1 of 2)
Organism: Acinetobacter baumannii AB 1649 8
182 reactions and 24 genes.

1. 14-methyl-hexa-decanoyl-ACP[acyl-carrier-protein] transferase (AIHPDCOATA), EC 2.3.1.180
   14-methyl-hexa-decanoyl-ACP + CoA ⇌ acyl carrier protein + fa12coa,Anteiso-C17:0 CoA Anteisoheptadecanoyl-CoA  (cytosol)
   Genes: B745_RS0112285 or B745_RS0106375

2. 2-methylbutanoyl-CoA[acyl-carrier-protein] transferase (2MBCOATA), EC 2.3.1.180
   2-methylbutanoyl-CoA(4-) + acyl carrier protein ⇌ 2-methylbutanoyl-ACP,2-methylbutyryl-ACP + CoA  (cytosol)
   Genes: B745_RS0106375 or B745_RS0112285

3. 12-methyl-tetra-decanoyl-ACP[acyl-carrier-protein] transferase (AIPDCOATA), EC 2.3.1.180
   12-methyl-tetra-decanoyl-ACP + CoA ⇌ acyl carrier protein + fa4coa,Anteiso-C15:0 CoA Anteisopentadecanoyl-CoA  (cytosol)
   Genes: B745_RS0112285 or B745_RS0106375

4. 2-methylpropionyl-CoA[acyl-carrier-protein] transferase (IBCOATA), EC 2.3.1.180
   acyl carrier protein + isobutyryl-CoA(4-) ⇌ 2-methylpropionyl-ACP,isobutyryl-ACP + CoA  (cytosol)
   Genes: B745_RS0112285 or B745_RS0106375

5. 14-methyl-pentadecanoyl-ACP[acyl-carrier-protein] transferase (IHDCOATA), EC 2.3.1.180
   14-methyl-pentadecanoyl-ACP + CoA ⇌ acyl carrier protein + fa6coa,Iso-C16:0 CoA Isohexadecanoyl-CoA  (cytosol)
   Genes: B745_RS0106375 or B745_RS0112285

6. 15-methyl-hexa-decanoyl-ACP[acyl-carrier-protein] transferase (IHPDCOATA), EC 2.3.1.180
   15-methyl-hexa-decanoyl-ACP + CoA ⇌ acyl carrier protein + fa11coa, Iso-C17:0 CoA Isoheptadecanoyl-CoA  (cytosol)
   Genes: B745_RS0106375 or B745_RS0112285

7. 13-methyl-tetra-decanoyl-ACP[acyl-carrier-protein] transferase (IPDCOATA), EC 2.3.1.180
   13-methyl-tetra-decanoyl-ACP + CoA ⇌ acyl carrier protein + fa3coa,Iso-C15:0 CoA Isopentadecanoyl-CoA  (cytosol)
   Genes: B745_RS0112285 or B745_RS0106375

8. 12-methyl-tridecanoyl-ACP[acyl-carrier-protein] transferase (ITDCOATA), EC 2.3.1.180
   12-methyl-tridecanoyl-ACP + CoA ⇌ acyl carrier protein + fa1coa,Iso-C14:0 CoA Isotetradecanoyl-CoA  (cytosol)
   Genes: B745_RS0106375 or B745_RS0112285

9. 3-methylbutanoyl-CoA[acyl-carrier-protein] transferase (IVCOATA), EC 2.3.1.180
   acyl carrier protein + Isovaleryl-CoA ⇌ 3-methylbutanoyl-ACP,isovaleryl-ACP + CoA  (cytosol)
   Genes: B745_RS0106375 or B745_RS0112285

10. hexadecanoyl-ACP[acyl-carrier-protein] transferase (PMTCOATA), EC 2.3.1.180
   CoA + Palmitoyl-ACP (n-C16:0ACP) ⇌ acyl carrier protein + Palmitoyl-CoA (n-C16:0CoA)  (cytosol)
   Genes: B745_RS0112285 or B745_RS0106375

11. stearyl-ACP[acyl-carrier-protein] transferase (STCOATA), EC 2.3.1.180
   CoA + Octadecanoyl-ACP (n-C18:0ACP) ⇌ acyl carrier protein + Stearoyl-CoA (n-C18:0CoA)  (cytosol)
   Genes: B745_RS0112285 or B745_RS0106375

12. tetradecanoyl-ACP[acyl-carrier-protein] transferase (TDCOATA), EC 2.3.1.180
   CoA + Myristoyl-ACP (n-C14:0ACP) ⇌ acyl carrier protein + Tetradecanoyl-CoA (n-C14:0CoA)  (cytosol)
   Genes: B745_RS0112285 or B745_RS0106375

13. myristoyl-1-acylglycerol-3-phosphate O-acyltransferase (ACOAAGPAT140), EC 2.3.1.51
   1-tetradecanoyl-sn-glycerol 3-phosphate + Tetradecanoyl-CoA (n-C14:0CoA) → CoA + 1,2-ditetradecanoyl-sn-glycerol 3-phosphate  (cytosol)
   Genes: B745_RS0110270 or B745_RS0101890

14. CDP-diacylglycerol synthetase (n-C14:0) (DASYN140), EC 2.7.7.41
   CTP + H+ + 1,2-ditetradecanoyl-sn-glycerol 3-phosphate → CDP-1,2-ditetradecanoylglycerol + Diphosphate  (cytosol)
   Genes: B745_RS0109175

15. Phosphatidylglycerol synthase (n-C14:0) (PGSA140), EC 2.7.8.5
   CDP-1,2-ditetradecanoylglycerol + Glycerol 3-phosphate → CMP + H+ + Phosphatidylglycerophosphate (ditetradecanoyl, n-C14:0)  (cytosol)
   Genes: B745_RS0102840

16. phosphatidylglycerol phosphate phosphatase (n-C14:0) (PGPP140), EC 3.1.3.27
   H2O + Phosphatidylglycerophosphate (ditetradecanoyl, n-C14:0) → Phosphatidylglycerol (ditetradecanoyl, n-C14:0) + phosphate  (cytosol)
   Genes: B745_RS0103635

17. myristoyl-cardiolipin synthase (CLPNS140), EC 2.7.8.-
   2 Phosphatidylglycerol (ditetradecanoyl, n-C14:0) ⇌ cardiolipin (tetratetradecanoyl, n-C14:0) + Glycerol  (cytosol)
   Genes: B745_RS0109615 or B745_RS0110265

18. palmitoyl-cardiolipin synthase (CLPNS160), EC 2.7.8.-
   2 Phosphatidylglycerol (dihexadecanoyl, n-C16:0) ⇌ cardiolipin (tetrahexadecanoyl, n-C16:0) + Glycerol  (cytosol)
   Genes: B745_RS0109615 or B745_RS0110265

19. stearoyl-cardiolipin synthase (CLPNS180), EC 2.7.8.-
   2 Phosphatidylglycerol (dioctadecanoyl, n-C18:0) ⇌ cardiolipin (tetraoctadecanoyl, n-C18:0) + Glycerol  (cytosol)
   Genes: B745_RS0109615 or B745_RS0110265

20. anteisopentadecanoyl-cardiolipin synthase (CLPNSAI15), EC 2.7.8.-
   2 Phosphatidylglycerol (12-methyl-tetradecanoyl, anteiso-C15) ⇌ cardiolipin (12-methyl-tetradecanoyl, anteiso-C15) + Glycerol  (cytosol)
   Genes: B745_RS0109615 or B745_RS0110265

21. anteisoheptadecanoyl-cardiolipin synthase (CLPNSAI17), EC 2.7.8.-
   2 Phosphatidylglycerol (14-methyl-hexadecanoyl, anteiso-C17) ⇌ cardiolipin (14-methyl-hexadecanoyl, anteiso-C17) + Glycerol  (cytosol)
   Genes: B745_RS0109615 or B745_RS0110265

22. isotetradecanoyl-cardiolipin synthase (CLPNSI14), EC 2.7.8.-
   2 Phosphatidylglycerol (12-methyltridecanoyl, iso-C14) ⇌ cardiolipin (12-methyl-tridecanoyl, iso-C14) + Glycerol  (cytosol)
   Genes: B745_RS0109615 or B745_RS0110265

23. isopentadecanoyl-cardiolipin synthase (CLPNSI15), EC 2.7.8.-
   2 Phosphatidylglycerol (13-methyltetradecanoyl, iso-C15) ⇌ cardiolipin (13-methyl-tetradecanoyl, iso-C15) + Glycerol  (cytosol)
   Genes: B745_RS0110265 or B745_RS0109615

24. isohexadecanoyl-cardiolipin synthase (CLPNSI16), EC 2.7.8.-
   2 Phosphatidylglycerol (14-methylpentadecanoyl, iso-C16) ⇌ cardiolipin (14-methyl-pentadecanoyl, iso-C16) + Glycerol  (cytosol)
   Genes: B745_RS0109615 or B745_RS0110265

25. isoheptadecanoyl-cardiolipin synthase (CLPNSI17), EC 2.7.8.-
   2 Phosphatidylglycerol (15-methyl-hexadecanoyl, iso-C17) ⇌ cardiolipin (15-methyl-hexadecanoyl, iso-C17) + Glycerol  (cytosol)
   Genes: B745_RS0109615 or B745_RS0110265

26. Glycerol Kinase (GLYK), EC 2.7.1.30
   ATP + Glycerol → ADP + Glycerol 3-phosphate + H+  (cytosol)
   Genes: B745_RS0105590

27. glycerol-3-phosphate acyltransferase (C12:0) (G3PAT120), EC 2.3.1.15
   Dodecanoyl-ACP (n-C12:0ACP) + Glycerol 3-phosphate → 1-acyl-sn-glycerol 3-phosphate(2-) + acyl carrier protein  (cytosol)
   Genes: B745_RS0117315

28. 1-tetradecanoyl-sn-glycerol 3-phosphate O-acyltransferase (n-C12:0) (AGPAT120), EC 2.3.1.51
   1-acyl-sn-glycerol 3-phosphate(2-) + Dodecanoyl-ACP (n-C12:0ACP) → acyl carrier protein + 1,2-didodecanoyl-sn-glycerol 3-phosphate  (cytosol)
   Genes: B745_RS0101890 or B745_RS0110270

29. CDP-diacylglycerol synthetase (n-C12:0) (DASYN120), EC 2.7.7.41
   CTP + H+ + 1,2-didodecanoyl-sn-glycerol 3-phosphate → CDP-1,2-didodecanoylglycerol + Diphosphate  (cytosol)
   Genes: B745_RS0109175

30. Phosphatidylglycerol synthase (n-C12:0) (PGSA120), EC 2.7.8.5
   CDP-1,2-didodecanoylglycerol + Glycerol 3-phosphate → CMP + H+ + Phosphatidylglycerophosphate (didodecanoyl, n-C12:0)  (cytosol)
   Genes: B745_RS0102840

31. phosphatidylglycerol phosphate phosphatase (n-C14:0) (PGPP120), EC 3.1.3.27
   H2O + Phosphatidylglycerophosphate (didodecanoyl, n-C12:0) → Phosphatidylglycerol (didodecanoyl, n-C12:0) + phosphate  (cytosol)
   Genes: B745_RS0103635

32. Phosphatidylserine syntase (n-C12:0) (PSSA120), EC 2.7.8.8
   CDP-1,2-didodecanoylglycerol + L-serine → CMP + H+ + phosphatidylserine (didodecanoyl, n-C12:0)  (cytosol)
   Genes: B745_RS0114445

33. Phosphatidylserine decarboxylase (n-C12:0) (PSD120), EC 4.1.1.65
   H+ + phosphatidylserine (didodecanoyl, n-C12:0) → CO2 + phosphatidylethanolamine (didodecanoyl, n-C12:0)  (cytosol)
   Genes: B745_RS0103575

34. Lysophospholipase L1 (2-acylglycerophosphotidate, n-C12:0) (LPLIPAL1A120), EC 3.1.1.5
   1-acyl-sn-glycerol 3-phosphate(2-) + H2O → laurate + Glycerol 3-phosphate + H+  (cytosol)
   Genes: B745_RS0101050 or B745_RS0116680 or B745_RS0114900 or B745_RS0111115

35. glycerol-3-phosphate acyltransferase (C14:0) (G3PAT140), EC 2.3.1.15
   Glycerol 3-phosphate + Myristoyl-ACP (n-C14:0ACP) → 1-tetradecanoyl-sn-glycerol 3-phosphate + acyl carrier protein  (cytosol)
   Genes: B745_RS0117315

36. 1-tetradecanoyl-sn-glycerol 3-phosphate O-acyltransferase (n-C14:0) (AGPAT140), EC 2.3.1.51
   1-tetradecanoyl-sn-glycerol 3-phosphate + Myristoyl-ACP (n-C14:0ACP) → acyl carrier protein + 1,2-ditetradecanoyl-sn-glycerol 3-phosphate  (cytosol)
   Genes: B745_RS0110270 or B745_RS0101890

37. Lysophospholipase L1 (2-acylglycerophosphotidate, n-C14:0) (LPLIPAL1A140), EC 3.1.1.5
   1-tetradecanoyl-sn-glycerol 3-phosphate + H2O → Glycerol 3-phosphate + H+ + tetradecanoate (n-C14:0)  (cytosol)
   Genes: B745_RS0111115 or B745_RS0114900 or B745_RS0116680 or B745_RS0101050

38. glycerol-3-phosphate acyltransferase (C14:1) (G3PAT141), EC 2.3.1.15
   Glycerol 3-phosphate + cis-tetradec-7-enoyl-[acyl-carrier protein] (n-C14:1) → 1-tetradec-7-enoyl-sn-glycerol 3-phosphate + acyl carrier protein  (cytosol)
   Genes: B745_RS0117315

39. 1-tetradec-7-enoyl-sn-glycerol 3-phosphate O-acyltransferase (n-C14:1) (AGPAT141), EC 2.3.1.51
   1-tetradec-7-enoyl-sn-glycerol 3-phosphate + cis-tetradec-7-enoyl-[acyl-carrier protein] (n-C14:1) → acyl carrier protein + 1,2-ditetradec-7-enoyl-sn-glycerol 3-phosphate  (cytosol)
   Genes: B745_RS0101890 or B745_RS0110270

40. CDP-diacylglycerol synthetase (n-C14:1) (DASYN141), EC 2.7.7.41
   CTP + H+ + 1,2-ditetradec-7-enoyl-sn-glycerol 3-phosphate → CDP-1,2-ditetradec-7-enoylglycerol + Diphosphate  (cytosol)
   Genes: B745_RS0109175

41. Phosphatidylglycerol synthase (n-C14:1) (PGSA141), EC 2.7.8.5
   CDP-1,2-ditetradec-7-enoylglycerol + Glycerol 3-phosphate → CMP + H+ + Phosphatidylglycerophosphate (ditetradec-7-enoyl, n-C14:1)  (cytosol)
   Genes: B745_RS0102840

42. phosphatidylglycerol phosphate phosphatase (n-C14:1) (PGPP141), EC 3.1.3.27
   H2O + Phosphatidylglycerophosphate (ditetradec-7-enoyl, n-C14:1) → Phosphatidylglycerol (ditetradec-7-enoyl, n-C14:1) + phosphate  (cytosol)
   Genes: B745_RS0103635

43. Phosphatidylserine syntase (n-C14:1) (PSSA141), EC 2.7.8.8
   CDP-1,2-ditetradec-7-enoylglycerol + L-serine → CMP + H+ + phosphatidylserine (ditetradec-7-enoyl, n-C14:1)  (cytosol)
   Genes: B745_RS0114445

44. Phosphatidylserine decarboxylase (n-C14:1) (PSD141), EC 4.1.1.65
   H+ + phosphatidylserine (ditetradec-7-enoyl, n-C14:1) → CO2 + phosphatidylethanolamine (ditetradec-7-enoyl, n-C14:1)  (cytosol)
   Genes: B745_RS0103575

45. Lysophospholipase L1 (2-acylglycerophosphotidate, n-C14:1) (LPLIPAL1A141), EC 3.1.1.5
   1-tetradec-7-enoyl-sn-glycerol 3-phosphate + H2O → Glycerol 3-phosphate + H+ + tetradecenoate (n-C14:1)  (cytosol)
   Genes: B745_RS0101050 or B745_RS0116680 or B745_RS0114900 or B745_RS0111115

46. glycerol-3-phosphate acyltransferase (C16:0) (G3PAT160), EC 2.3.1.15
   Glycerol 3-phosphate + Palmitoyl-ACP (n-C16:0ACP) → 1-hexadecanoyl-sn-glycerol 3-phosphate + acyl carrier protein  (cytosol)
   Genes: B745_RS0117315

47. palmitoyl-1-acylglycerol-3-phosphate O-acyltransferase (ACOAAGPAT160), EC 2.3.1.51
   1-hexadecanoyl-sn-glycerol 3-phosphate + Palmitoyl-CoA (n-C16:0CoA) → CoA + 1,2-dihexadecanoyl-sn-glycerol 3-phosphate  (cytosol)
   Genes: B745_RS0101890 or B745_RS0110270

48. CDP-diacylglycerol synthetase (n-C16:0) (DASYN160), EC 2.7.7.41
   CTP + H+ + 1,2-dihexadecanoyl-sn-glycerol 3-phosphate → CDP-1,2-dihexadecanoylglycerol + Diphosphate  (cytosol)
   Genes: B745_RS0109175

49. Phosphatidylglycerol synthase (n-C16:0) (PGSA160), EC 2.7.8.5
   CDP-1,2-dihexadecanoylglycerol + Glycerol 3-phosphate → CMP + H+ + Phosphatidylglycerophosphate (dihexadecanoyl, n-C16:0)  (cytosol)
   Genes: B745_RS0102840

50. phosphatidylglycerol phosphate phosphatase (n-C16:0) (PGPP160), EC 3.1.3.27
   H2O + Phosphatidylglycerophosphate (dihexadecanoyl, n-C16:0) → Phosphatidylglycerol (dihexadecanoyl, n-C16:0) + phosphate  (cytosol)
   Genes: B745_RS0103635

51. Phosphatidylserine syntase (n-C16:0) (PSSA160), EC 2.7.8.8
   CDP-1,2-dihexadecanoylglycerol + L-serine → CMP + H+ + phosphatidylserine (dihexadecanoyl, n-C16:0)  (cytosol)
   Genes: B745_RS0114445

52. Phosphatidylserine decarboxylase (n-C16:0) (PSD160), EC 4.1.1.65
   H+ + phosphatidylserine (dihexadecanoyl, n-C16:0) → CO2 + phosphatidylethanolamine (dihexadecanoyl, n-C16:0)  (cytosol)
   Genes: B745_RS0103575

53. 1-hexadecanoyl-sn-glycerol 3-phosphate O-acyltransferase (n-C16:0) (AGPAT160), EC 2.3.1.51
   1-hexadecanoyl-sn-glycerol 3-phosphate + Palmitoyl-ACP (n-C16:0ACP) → acyl carrier protein + 1,2-dihexadecanoyl-sn-glycerol 3-phosphate  (cytosol)
   Genes: B745_RS0101890 or B745_RS0110270

54. Lysophospholipase L1 (2-acylglycerophosphotidate, n-C16:0) (LPLIPAL1A160), EC 3.1.1.5
   1-hexadecanoyl-sn-glycerol 3-phosphate + H2O → Glycerol 3-phosphate + H+ + Hexadecanoate (n-C16:0)  (cytosol)
   Genes: B745_RS0114900 or B745_RS0111115 or B745_RS0101050 or B745_RS0116680

55. glycerol-3-phosphate acyltransferase (C16:1) (G3PAT161), EC 2.3.1.15
   Glycerol 3-phosphate + cis-hexadec-9-enoyl-[acyl-carrier protein] (n-C16:1) → 1-hexadec-9-enoyl-sn-glycerol 3-phosphate + acyl carrier protein  (cytosol)
   Genes: B745_RS0117315

56. 1-hexadec-7-enoyl-sn-glycerol 3-phosphate O-acyltransferase (n-C16:1) (AGPAT161), EC 2.3.1.51
   1-hexadec-9-enoyl-sn-glycerol 3-phosphate + cis-hexadec-9-enoyl-[acyl-carrier protein] (n-C16:1) → acyl carrier protein + 1,2-dihexadec-9-enoyl-sn-glycerol 3-phosphate  (cytosol)
   Genes: B745_RS0101890 or B745_RS0110270

57. CDP-diacylglycerol synthetase (n-C16:1) (DASYN161), EC 2.7.7.41
   CTP + H+ + 1,2-dihexadec-9-enoyl-sn-glycerol 3-phosphate → CDP-1,2-dihexadec-9-enoylglycerol + Diphosphate  (cytosol)
   Genes: B745_RS0109175

58. Phosphatidylglycerol synthase (n-C16:1) (PGSA161), EC 2.7.8.5
   CDP-1,2-dihexadec-9-enoylglycerol + Glycerol 3-phosphate → CMP + H+ + Phosphatidylglycerophosphate (dihexadec-9-enoyl, n-C16:1)  (cytosol)
   Genes: B745_RS0102840

59. phosphatidylglycerol phosphate phosphatase (n-C16:1) (PGPP161), EC 3.1.3.27
   H2O + Phosphatidylglycerophosphate (dihexadec-9-enoyl, n-C16:1) → Phosphatidylglycerol (dihexadec-9-enoyl, n-C16:1) + phosphate  (cytosol)
   Genes: B745_RS0103635

60. Phosphatidylserine syntase (n-C16:1) (PSSA161), EC 2.7.8.8
   CDP-1,2-dihexadec-9-enoylglycerol + L-serine → CMP + H+ + phosphatidylserine (dihexadec-9-enoyl, n-C16:1)  (cytosol)
   Genes: B745_RS0114445

61. Phosphatidylserine decarboxylase (n-C16:1) (PSD161), EC 4.1.1.65
   H+ + phosphatidylserine (dihexadec-9-enoyl, n-C16:1) → CO2 + phosphatidylethanolamine (dihexadec-9enoyl, n-C16:1)  (cytosol)
   Genes: B745_RS0103575

62. Lysophospholipase L1 (2-acylglycerophosphotidate, n-C16:1) (LPLIPAL1A161), EC 3.1.1.5
   1-hexadec-9-enoyl-sn-glycerol 3-phosphate + H2O → Glycerol 3-phosphate + H+ + Hexadecenoate (n-C16:1)  (cytosol)
   Genes: B745_RS0114900 or B745_RS0111115 or B745_RS0101050 or B745_RS0116680

63. glycerol-3-phosphate acyltransferase (C18:0) (G3PAT180), EC 2.3.1.15
   Glycerol 3-phosphate + Octadecanoyl-ACP (n-C18:0ACP) → 1-octadecanoyl-sn-glycerol 3-phosphate + acyl carrier protein  (cytosol)
   Genes: B745_RS0117315

64. stearoyl-1-acylglycerol-3-phosphate O-acyltransferase (ACOAAGPAT180), EC 2.3.1.51
   1-octadecanoyl-sn-glycerol 3-phosphate + Stearoyl-CoA (n-C18:0CoA) → CoA + 1,2-dioctadecanoyl-sn-glycerol 3-phosphate  (cytosol)
   Genes: B745_RS0101890 or B745_RS0110270

65. CDP-diacylglycerol synthetase (n-C18:0) (DASYN180), EC 2.7.7.41
   CTP + H+ + 1,2-dioctadecanoyl-sn-glycerol 3-phosphate → CDP-1,2-dioctadecanoylglycerol + Diphosphate  (cytosol)
   Genes: B745_RS0109175

66. Phosphatidylglycerol synthase (n-C18:0) (PGSA180), EC 2.7.8.5
   CDP-1,2-dioctadecanoylglycerol + Glycerol 3-phosphate → CMP + H+ + Phosphatidylglycerophosphate (dioctadecanoyl, n-C18:0)  (cytosol)
   Genes: B745_RS0102840

67. phosphatidylglycerol phosphate phosphatase (n-C18:0) (PGPP180), EC 3.1.3.27
   H2O + Phosphatidylglycerophosphate (dioctadecanoyl, n-C18:0) → Phosphatidylglycerol (dioctadecanoyl, n-C18:0) + phosphate  (cytosol)
   Genes: B745_RS0103635

68. Phosphatidylserine syntase (n-C18:0) (PSSA180), EC 2.7.8.8
   CDP-1,2-dioctadecanoylglycerol + L-serine → CMP + H+ + phosphatidylserine (dioctadecanoyl, n-C18:0)  (cytosol)
   Genes: B745_RS0114445

69. Phosphatidylserine decarboxylase (n-C18:0) (PSD180), EC 4.1.1.65
   H+ + phosphatidylserine (dioctadecanoyl, n-C18:0) → CO2 + phosphatidylethanolamine (dioctadecanoyl, n-C18:0)  (cytosol)
   Genes: B745_RS0103575

70. 1-octadecanoyl-sn-glycerol 3-phosphate O-acyltransferase (n-C18:0) (AGPAT180), EC 2.3.1.51
   1-octadecanoyl-sn-glycerol 3-phosphate + Octadecanoyl-ACP (n-C18:0ACP) → acyl carrier protein + 1,2-dioctadecanoyl-sn-glycerol 3-phosphate  (cytosol)
   Genes: B745_RS0110270 or B745_RS0101890

71. Lysophospholipase L1 (2-acylglycerophosphotidate, n-C18:0) (LPLIPAL1A180), EC 3.1.1.5
   1-octadecanoyl-sn-glycerol 3-phosphate + H2O → Glycerol 3-phosphate + H+ + octadecanoate (n-C18:0)  (cytosol)
   Genes: B745_RS0111115 or B745_RS0114900 or B745_RS0116680 or B745_RS0101050

72. glycerol-3-phosphate acyltransferase (C18:1) (G3PAT181), EC 2.3.1.15
   Glycerol 3-phosphate + cis-octadec-11-enoyl-[acyl-carrier protein] (n-C18:1) → 1-octadec-11-enoyl-sn-glycerol 3-phosphate + acyl carrier protein  (cytosol)
   Genes: B745_RS0117315

73. 1-octadec-7-enoyl-sn-glycerol 3-phosphate O-acyltransferase (n-C18:1) (AGPAT181), EC 2.3.1.51
   1-octadec-11-enoyl-sn-glycerol 3-phosphate + cis-octadec-11-enoyl-[acyl-carrier protein] (n-C18:1) → acyl carrier protein + 1,2-dioctadec-11-enoyl-sn-glycerol 3-phosphate  (cytosol)
   Genes: B745_RS0110270 or B745_RS0101890

74. CDP-diacylglycerol synthetase (n-C18:1) (DASYN181), EC 2.7.7.41
   CTP + H+ + 1,2-dioctadec-11-enoyl-sn-glycerol 3-phosphate → CDP-1,2-dioctadec-11-enoylglycerol + Diphosphate  (cytosol)
   Genes: B745_RS0109175

75. Phosphatidylglycerol synthase (n-C18:1) (PGSA181), EC 2.7.8.5
   CDP-1,2-dioctadec-11-enoylglycerol + Glycerol 3-phosphate → CMP + H+ + Phosphatidylglycerophosphate (dioctadec-11-enoyl, n-C18:1)  (cytosol)
   Genes: B745_RS0102840

76. phosphatidylglycerol phosphate phosphatase (n-C18:1) (PGPP181), EC 3.1.3.27
   H2O + Phosphatidylglycerophosphate (dioctadec-11-enoyl, n-C18:1) → Phosphatidylglycerol (dioctadec-11-enoyl, n-C18:1) + phosphate  (cytosol)
   Genes: B745_RS0103635

77. Phosphatidylserine syntase (n-C18:1) (PSSA181), EC 2.7.8.8
   CDP-1,2-dioctadec-11-enoylglycerol + L-serine → CMP + H+ + phosphatidylserine (dioctadec-11-enoyl, n-C18:1)  (cytosol)
   Genes: B745_RS0114445

78. Phosphatidylserine decarboxylase (n-C18:1) (PSD181), EC 4.1.1.65
   H+ + phosphatidylserine (dioctadec-11-enoyl, n-C18:1) → CO2 + phosphatidylethanolamine (dioctadec-11-enoyl, n-C18:1)  (cytosol)
   Genes: B745_RS0103575

79. Lysophospholipase L1 (2-acylglycerophosphotidate, n-C18:1) (LPLIPAL1A181), EC 3.1.1.5
   1-octadec-11-enoyl-sn-glycerol 3-phosphate + H2O → Glycerol 3-phosphate + H+ + octadecenoate (n-C18:1)  (cytosol)
   Genes: B745_RS0111115 or B745_RS0114900 or B745_RS0116680 or B745_RS0101050

80. anteisopentadecanoyl-glycerol-3-phosphate O-acyltransferase (G3PATAI15), EC 2.3.1.15
   fa4coa,Anteiso-C15:0 CoA Anteisopentadecanoyl-CoA + Glycerol 3-phosphate + H+ → 1-anteisopentadecanoyl-sn-glycerol 3-phosphate (12-methyl-tetradecanoyl, anteiso-C15) + CoA  (cytosol)
   Genes: B745_RS0117315

81. anteisopentadecanoyl-1-acylglycerol-3-phosphate O-acyltransferase (ACOAAGPATAI15), EC 2.3.1.51
   1-anteisopentadecanoyl-sn-glycerol 3-phosphate (12-methyl-tetradecanoyl, anteiso-C15) + fa4coa,Anteiso-C15:0 CoA Anteisopentadecanoyl-CoA → CoA + H+ + 1,2-dianteisopentadecanoyl-sn-glycerol 3-phosphate (12-methyl-tetradecanoyl, anteiso-C15)  (cytosol)
   Genes: B745_RS0110270 or B745_RS0101890

82. anteisopentadecanoyl-phosphatidate cytidylyltransferase (DASYNAI15), EC 2.7.7.41
   CTP + H+ + 1,2-dianteisopentadecanoyl-sn-glycerol 3-phosphate (12-methyl-tetradecanoyl, anteiso-C15) → CDP-1,2-dianteisopentadecanoylglycerol (12-methyl-tetradecanoyl, anteiso-C15) + Diphosphate  (cytosol)
   Genes: B745_RS0109175

83. anteisopentadecanoyl-CDPdiacylglycerolsn-glycerol-3-phosphate 3-phosphatidyltransferase (PGSAAI15), EC 2.7.8.5
   CDP-1,2-dianteisopentadecanoylglycerol (12-methyl-tetradecanoyl, anteiso-C15) + Glycerol 3-phosphate → CMP + H+ + Phosphatidylglycerophosphate (12-methyl-tetradecanoyl, anteiso-C15)  (cytosol)
   Genes: B745_RS0102840

84. anteisopentadecanoyl-Phosphatidylglycerophosphate phosphohydrolase (PGPPAI15), EC 3.1.3.27
   H2O + Phosphatidylglycerophosphate (12-methyl-tetradecanoyl, anteiso-C15) → Phosphatidylglycerol (12-methyl-tetradecanoyl, anteiso-C15) + phosphate  (cytosol)
   Genes: B745_RS0103635

85. anteisopentadecanoyl-CDPdiacylglycerol-serine O-phosphatidyltransferase (PSSAAI15), EC 2.7.8.8
   CDP-1,2-dianteisopentadecanoylglycerol (12-methyl-tetradecanoyl, anteiso-C15) + L-serine → CMP + H+ + Phosphatidylserine (12-methyl-tetradecanoyl, anteiso-C15)  (cytosol)
   Genes: B745_RS0114445

86. anteisopentadecanoyl-phosphatidylserine decarboxylase (PSDAI15), EC 4.1.1.65
   H+ + Phosphatidylserine (12-methyl-tetradecanoyl, anteiso-C15) → CO2 + Phosphatidylethanolamine (12-methyl-tetradecanoyl, anteiso-C15)  (cytosol)
   Genes: B745_RS0103575

87. anteisoheptadecanoyl-glycerol-3-phosphate O-acyltransferase (G3PATAI17), EC 2.3.1.15
   fa12coa,Anteiso-C17:0 CoA Anteisoheptadecanoyl-CoA + Glycerol 3-phosphate → 1-anteisoheptadecanoyl-sn-glycerol 3-phosphate (14-methyl-hexadecanoyl, anteiso-C17) + CoA  (cytosol)
   Genes: B745_RS0117315

88. anteisoheptadecanoyl-1-acylglycerol-3-phosphate O-acyltransferase (ACOAAGPATAI17), EC 2.3.1.51
   1-anteisoheptadecanoyl-sn-glycerol 3-phosphate (14-methyl-hexadecanoyl, anteiso-C17) + fa12coa,Anteiso-C17:0 CoA Anteisoheptadecanoyl-CoA → CoA + 1,2-dianteisoheptadecanoyl-sn-glycerol 3-phosphate (14-methyl-hexadecanoyl, anteiso-C17)  (cytosol)
   Genes: B745_RS0101890 or B745_RS0110270

89. anteisoheptadecanoyl-phosphatidate cytidylyltransferase (DASYNAI17), EC 2.7.7.41
   CTP + H+ + 1,2-dianteisoheptadecanoyl-sn-glycerol 3-phosphate (14-methyl-hexadecanoyl, anteiso-C17) → CDP-1,2-dianteisoheptadecanoylglycerol (14-methyl-hexadecanoyl, anteiso-C17) + Diphosphate  (cytosol)
   Genes: B745_RS0109175

90. anteisoheptadecanoyl-CDPdiacylglycerolsn-glycerol-3-phosphate 3-phosphatidyltransferase (PGSAAI17), EC 2.7.8.5
   CDP-1,2-dianteisoheptadecanoylglycerol (14-methyl-hexadecanoyl, anteiso-C17) + Glycerol 3-phosphate → CMP + H+ + Phosphatidylglycerophosphate (14-methyl-hexadecanoyl, anteiso-C17)  (cytosol)
   Genes: B745_RS0102840

91. anteisoheptadecanoyl-Phosphatidylglycerophosphate phosphohydrolase (PGPPAI17), EC 3.1.3.27
   H2O + Phosphatidylglycerophosphate (14-methyl-hexadecanoyl, anteiso-C17) → Phosphatidylglycerol (14-methyl-hexadecanoyl, anteiso-C17) + phosphate  (cytosol)
   Genes: B745_RS0103635

92. anteisoheptadecanoyl-CDPdiacylglycerol-serine O-phosphatidyltransferase (PSSAAI17), EC 2.7.8.8
   CDP-1,2-dianteisoheptadecanoylglycerol (14-methyl-hexadecanoyl, anteiso-C17) + L-serine → CMP + H+ + Phosphatidylserine (14-methyl-hexadecanoyl, anteiso-C17)  (cytosol)
   Genes: B745_RS0114445

93. anteisoheptadecanoyl-phosphatidylserine decarboxylase (PSDAI17), EC 4.1.1.65
   H+ + Phosphatidylserine (14-methyl-hexadecanoyl, anteiso-C17) → CO2 + Phosphatidylethanolamine (14-methyl-hexadecanoyl, anteiso-C17)  (cytosol)
   Genes: B745_RS0103575

94. isotetradecanoyl-glycerol-3-phosphate O-acyltransferase (G3PATI14), EC 2.3.1.15
   Glycerol 3-phosphate + H+ + fa1coa,Iso-C14:0 CoA Isotetradecanoyl-CoA → 1-isotetradecanoyl-sn-glycerol 3-phosphate (12-methyl-tridecanoyl, iso-C14) + CoA  (cytosol)
   Genes: B745_RS0117315

95. isotetradecanoyl-1-acylglycerol-3-phosphate O-acyltransferase (ACOAAGPATI14), EC 2.3.1.51
   1-isotetradecanoyl-sn-glycerol 3-phosphate (12-methyl-tridecanoyl, iso-C14) + fa1coa,Iso-C14:0 CoA Isotetradecanoyl-CoA → CoA + H+ + 1,2-diisotetradecanoyl-sn-glycerol 3-phosphate (12-methyl-tridecanoyl, iso-C14)  (cytosol)
   Genes: B745_RS0110270 or B745_RS0101890